A KEGG organism pathway
Organism: Chryseobacterium fluminis (Prokaryotes > Bacteria > Bacteroidota > Chryseobacterium) (part 4 of 6)
Derived from the reference map by orthology, which does not show that the pathway is active here.

## Reaction sequence 55
3. Phenylpyruvate <=> L-Phenylalanine. L-Phenylalanine + 2-Oxoglutarate <=> Phenylpyruvate + L-Glutamate (R00694, EC 2.6.1.1, 2.6.1.9). Catalysed by aspartate aminotransferase: ODZ84_00875, ODZ84_02695, ODZ84_09990; histidinol-phosphate aminotransferase: hisC.

## Reaction sequence 56
1. Chorismate <=> Prephenate. Reaction R01715 (aroQ, ODZ84_00735), as in step 1 of reaction sequence 55.
2. Prephenate <=> 3-(4-Hydroxyphenyl)pyruvate. Prephenate + NAD+ <=> 3-(4-Hydroxyphenyl)pyruvate + CO2 + NADH + H+ (R01728, EC 1.3.1.12). Catalysed by prephenate dehydrogenase: ODZ84_20730.
3. 3-(4-Hydroxyphenyl)pyruvate <=> L-Tyrosine. L-Tyrosine + 2-Oxoglutarate <=> 3-(4-Hydroxyphenyl)pyruvate + L-Glutamate (R00734, EC 2.6.1.1, 2.6.1.9). Catalysed by aspartate aminotransferase: ODZ84_00875, ODZ84_02695, ODZ84_09990; histidinol-phosphate aminotransferase: hisC.

## Reaction sequence 57 (genes listed for only part of it)
1. Pyruvate <=> (R)-2-Methylmalate. Reaction R07399. No gene is listed for this step.
2. (R)-2-Methylmalate <=> 2-Methylmaleate. (R)-2-Methylmalate <=> 2-Methylmaleate + H2O (R03896, EC 4.2.1.35). Catalysed by 3-isopropylmalate/(R)-2-methylmalate dehydratase large subunit: leuC; 3-isopropylmalate/(R)-2-methylmalate dehydratase small subunit: leuD.
3. 2-Methylmaleate <=> D-erythro-3-Methylmalate. 2-Methylmaleate + H2O <=> D-erythro-3-Methylmalate (R03898, EC 4.2.1.35). Catalysed by 3-isopropylmalate/(R)-2-methylmalate dehydratase large subunit: leuC; 3-isopropylmalate/(R)-2-methylmalate dehydratase small subunit: leuD.
4. D-erythro-3-Methylmalate <=> 2-Oxobutanoate. 2-Oxobutanoate + CO2 + NADH + H+ <=> D-erythro-3-Methylmalate + NAD+ (R00994, EC 1.1.1.85). Catalysed by 3-isopropylmalate dehydrogenase: leuB.

## Reaction sequence 58 (genes listed for only part of it)
1. GMP <=> Guanosine. GMP + H2O <=> Guanosine + Orthophosphate (R01227, EC 3.1.3.5). Catalysed by 5'-nucleotidase: ODZ84_18685; 5'/3'-nucleotidase: surE.
2. Guanosine <=> Guanine. Guanosine + Orthophosphate <=> Guanine + alpha-D-Ribose 1-phosphate (R02147, EC 2.4.2.1). Catalysed by purine-nucleoside phosphorylase: ODZ84_11295; purine-nucleoside phosphorylase: deoD.
3. Guanine <=> Xanthine. Reaction R01676. No gene is listed for this step.
4. Xanthine <=> Urate. Reaction R02103 (ODZ84_06570, ODZ84_06585, ODZ84_06575, ODZ84_06590, ODZ84_06580, ODZ84_06595), as in step 7 of reaction sequence 49.

## Reaction sequence 59 (genes listed for only part of it)
1. 5-(2-Hydroxyethyl)-4-methylthiazole <=> 4-Methyl-5-(2-phosphooxyethyl)thiazole. Reaction R04448. No gene is listed for this step.
2. New starting compound: 4-Amino-5-hydroxymethyl-2-methylpyrimidine <=> 4-Amino-2-methyl-5-(phosphooxymethyl)pyrimidine. ATP + 4-Amino-5-hydroxymethyl-2-methylpyrimidine <=> ADP + 4-Amino-2-methyl-5-(phosphooxymethyl)pyrimidine (R03471, EC 2.7.1.49). Catalysed by hydroxymethylpyrimidine/phosphomethylpyrimidine kinase: ODZ84_12815.
3. 4-Amino-2-methyl-5-(phosphooxymethyl)pyrimidine <=> 4-Amino-5-hydroxymethyl-2-methylpyrimidine diphosphate. Reaction R04509 (ODZ84_12815), as in step 7 of reaction sequence 44.
4. 4-Amino-5-hydroxymethyl-2-methylpyrimidine diphosphate + 4-Methyl-5-(2-phosphooxyethyl)thiazole <=> Thiamin monophosphate. 4-Amino-5-hydroxymethyl-2-methylpyrimidine diphosphate + 4-Methyl-5-(2-phosphooxyethyl)thiazole <=> Diphosphate + Thiamin monophosphate (R03223, EC 2.5.1.3). Catalysed by thiamine-phosphate pyrophosphorylase: ODZ84_12810, ODZ84_12820.

## Reaction sequence 60 (genes listed for only part of it)
1. UDP-N-acetyl-alpha-D-glucosamine <=> UDP-N-acetyl-2-amino-2-deoxy-D-glucuronate. UDP-N-acetyl-alpha-D-glucosamine + 2 NAD+ + H2O <=> UDP-N-acetyl-2-amino-2-deoxy-D-glucuronate + 2 NADH + 2 H+ (R00421, EC 1.1.1.136). Catalysed by UDP-N-acetyl-D-glucosamine/UDP-N-acetyl-D-galactosamine dehydrogenase: ODZ84_09140.
2. UDP-N-acetyl-2-amino-2-deoxy-D-glucuronate <=> UDP-2-acetamido-2-deoxy-alpha-D-ribo-hex-3-uluronate. Reaction R10140. No gene is listed for this step.
3. UDP-2-acetamido-2-deoxy-alpha-D-ribo-hex-3-uluronate <=> UDP-2-acetamido-3-amino-2,3-dideoxy-alpha-D-glucuronate. UDP-2-acetamido-2-deoxy-alpha-D-ribo-hex-3-uluronate + L-Glutamate <=> UDP-2-acetamido-3-amino-2,3-dideoxy-alpha-D-glucuronate + 2-Oxoglutarate (R10141, EC 2.6.1.98). Catalysed by UDP-2-acetamido-2-deoxy-ribo-hexuluronate aminotransferase: ODZ84_22100.
4. UDP-2-acetamido-3-amino-2,3-dideoxy-alpha-D-glucuronate <=> UDP-2,3-diacetamido-2,3-dideoxy-alpha-D-glucuronate. Acetyl-CoA + UDP-2-acetamido-3-amino-2,3-dideoxy-alpha-D-glucuronate <=> CoA + UDP-2,3-diacetamido-2,3-dideoxy-alpha-D-glucuronate (R10100, EC 2.3.1.201). Catalysed by UDP-2-acetamido-3-amino-2,3-dideoxy-glucuronate N-acetyltransferase: ODZ84_09125, ODZ84_15755.
5. UDP-2,3-diacetamido-2,3-dideoxy-alpha-D-glucuronate <=> UDP-2,3-diacetamido-2,3-dideoxy-alpha-D-mannuronate. Reaction R09600. No gene is listed for this step.

## Reaction sequence 61 (genes listed for only part of it)
1. 3-Phospho-D-glycerate <=> 3-Phosphonooxypyruvate. 3-Phospho-D-glycerate + NAD+ <=> 3-Phosphonooxypyruvate + NADH + H+ (R01513, EC 1.1.1.95). Catalysed by D-3-phosphoglycerate dehydrogenase / 2-oxoglutarate reductase: ODZ84_00830, ODZ84_12755, ODZ84_21785.
2. 3-Phosphonooxypyruvate <=> O-Phospho-L-serine. O-Phospho-L-serine + 2-Oxoglutarate <=> 3-Phosphonooxypyruvate + L-Glutamate (R04173, EC 2.6.1.52). Catalysed by phosphoserine aminotransferase: serC (ODZ84_00835).
3. O-Phospho-L-serine <=> L-Serine. Reaction R00582. No gene is listed for this step.

## Reaction sequence 62 (genes listed for only part of it)
1. L-Arginine <=> Agmatine. L-Arginine <=> Agmatine + CO2 (R00566, EC 4.1.1.19). Catalysed by arginine decarboxylase: ODZ84_08840.
2. Agmatine <=> Putrescine. Agmatine + H2O <=> Putrescine + Urea (R01157, EC 3.5.3.11). Catalysed by agmatinase: speB (ODZ84_08825).
3. New starting compound: S-Adenosyl-L-methionine <=> S-Adenosylmethioninamine. Reaction R00178. No gene is listed for this step.
4. S-Adenosylmethioninamine + Putrescine <=> Spermidine. Reaction R01920. No gene is listed for this step.

## Reaction sequence 63 (genes listed for only part of it)
1. Propanoyl-CoA <=> (S)-Methylmalonyl-CoA. Reaction R01859. No gene is listed for this step.
2. (S)-Methylmalonyl-CoA <=> (R)-Methylmalonyl-CoA. (R)-Methylmalonyl-CoA <=> (S)-Methylmalonyl-CoA (R02765, EC 5.1.99.1). Catalysed by methylmalonyl-CoA/ethylmalonyl-CoA epimerase: mce (ODZ84_17825).
3. (R)-Methylmalonyl-CoA <=> Succinyl-CoA (R00833, EC 5.4.99.2). Catalysed by methylmalonyl-CoA mutase: ODZ84_02995, scpA (ODZ84_13115).

## Reaction sequence 64
1. Starch <=> D-Glucose 1-phosphate. Starch + Orthophosphate <=> Amylose + D-Glucose 1-phosphate (R02111, EC 2.4.1.1). Catalysed by glycogen phosphorylase: glgP (ODZ84_18795); 4-alpha-glucanotransferase: ODZ84_16695.
2. D-Glucose 1-phosphate <=> D-Glucose 6-phosphate (R08639, EC 5.4.2.2). Catalysed by phosphoglucomutase: ODZ84_02700.

## Reaction sequence 65 (genes listed for only part of it)
1. 1,6-Anhydro-N-acetyl-beta-muramate <=> N-Acetylmuramic acid 6-phosphate. ATP + 1,6-Anhydro-N-acetyl-beta-muramate + H2O <=> ADP + N-Acetylmuramic acid 6-phosphate (R12755, EC 2.7.1.170). Catalysed by anhydro-N-acetylmuramic acid kinase: ODZ84_07665.
2. N-Acetylmuramic acid 6-phosphate <=> N-Acetylmuramate. Reaction R11785. No gene is listed for this step.
3. N-Acetylmuramate <=> N-Acetylmuramic acid alpha-1-phosphate. Reaction R11024. No gene is listed for this step.
4. N-Acetylmuramic acid alpha-1-phosphate <=> UDP-N-acetylmuramate. N-Acetylmuramic acid alpha-1-phosphate + UTP <=> UDP-N-acetylmuramate + Diphosphate (R11025, EC 2.7.7.99). Catalysed by N-acetyl-alpha-D-muramate 1-phosphate uridylyltransferase: ODZ84_15445.

## Reaction sequence 66 (genes listed for only part of it)
1. Lycopene <=> gamma-Carotene. Reaction R05341. No gene is listed for this step.
2. gamma-Carotene <=> beta-Carotene. Reaction R03824. No gene is listed for this step.
3. beta-Carotene => beta-Cryptoxanthin. beta-Carotene + 2 Reduced ferredoxin + H+ + Oxygen <=> beta-Cryptoxanthin + 2 Oxidized ferredoxin + H2O (R07558, EC 1.14.15.24). Catalysed by beta-carotene 3-hydroxylase: ODZ84_06660.
4. beta-Cryptoxanthin => Zeaxanthin. beta-Cryptoxanthin + 2 Reduced ferredoxin + H+ + Oxygen <=> Zeaxanthin + 2 Oxidized ferredoxin + H2O (R07559, EC 1.14.15.24). Catalysed by beta-carotene 3-hydroxylase: ODZ84_06660.

## Further reactions
- (S)-3-Hydroxyhexadecanoyl-CoA <=> 3-Oxopalmitoyl-CoA. (S)-3-Hydroxyhexadecanoyl-CoA + NAD+ <=> 3-Oxopalmitoyl-CoA + NADH + H+ (R04737, EC 1.1.1.35). Catalysed by 3-hydroxyacyl-CoA dehydrogenase: ODZ84_01515.
- 3-Oxopalmitoyl-CoA <=> Tetradecanoyl-CoA + Acetyl-CoA. Tetradecanoyl-CoA + Acetyl-CoA <=> CoA + 3-Oxopalmitoyl-CoA (R03991, EC 2.3.1.16). Catalysed by acetyl-CoA acyltransferase: ODZ84_01505.
- (S)-3-Hydroxytetradecanoyl-CoA <=> 3-Oxotetradecanoyl-CoA. (S)-3-Hydroxytetradecanoyl-CoA + NAD+ <=> 3-Oxotetradecanoyl-CoA + NADH (R04739, EC 1.1.1.35). Catalysed by 3-hydroxyacyl-CoA dehydrogenase: ODZ84_01515.
- 3-Oxotetradecanoyl-CoA <=> Lauroyl-CoA + Acetyl-CoA. Lauroyl-CoA + Acetyl-CoA <=> CoA + 3-Oxotetradecanoyl-CoA (R03858, EC 2.3.1.16). Catalysed by acetyl-CoA acyltransferase: ODZ84_01505.
- (S)-3-Hydroxydodecanoyl-CoA <=> 3-Oxododecanoyl-CoA. (S)-3-Hydroxydodecanoyl-CoA + NAD+ <=> 3-Oxododecanoyl-CoA + NADH + H+ (R04741, EC 1.1.1.35). Catalysed by 3-hydroxyacyl-CoA dehydrogenase: ODZ84_01515.
- 3-Oxododecanoyl-CoA <=> Decanoyl-CoA + Acetyl-CoA. Decanoyl-CoA + Acetyl-CoA <=> CoA + 3-Oxododecanoyl-CoA (R04742, EC 2.3.1.16). Catalysed by acetyl-CoA acyltransferase: ODZ84_01505.
- (S)-Hydroxydecanoyl-CoA <=> 3-Oxodecanoyl-CoA. (S)-Hydroxydecanoyl-CoA + NAD+ <=> 3-Oxodecanoyl-CoA + NADH + H+ (R04743, EC 1.1.1.35). Catalysed by 3-hydroxyacyl-CoA dehydrogenase: ODZ84_01515.
- 3-Oxodecanoyl-CoA <=> Octanoyl-CoA + Acetyl-CoA. Octanoyl-CoA + Acetyl-CoA <=> CoA + 3-Oxodecanoyl-CoA (R03778, EC 2.3.1.16). Catalysed by acetyl-CoA acyltransferase: ODZ84_01505.
- (S)-3-Hydroxyoctanoyl-CoA <=> 3-Oxooctanoyl-CoA. (S)-3-Hydroxyoctanoyl-CoA + NAD+ <=> 3-Oxooctanoyl-CoA + NADH + H+ (R04745, EC 1.1.1.35). Catalysed by 3-hydroxyacyl-CoA dehydrogenase: ODZ84_01515.
- 3-Oxooctanoyl-CoA <=> Hexanoyl-CoA + Acetyl-CoA. Hexanoyl-CoA + Acetyl-CoA <=> CoA + 3-Oxooctanoyl-CoA (R04747, EC 2.3.1.16). Catalysed by acetyl-CoA acyltransferase: ODZ84_01505.
- (S)-Hydroxyhexanoyl-CoA <=> 3-Oxohexanoyl-CoA. (S)-Hydroxyhexanoyl-CoA + NAD+ <=> 3-Oxohexanoyl-CoA + NADH + H+ (R04748, EC 1.1.1.35). Catalysed by 3-hydroxyacyl-CoA dehydrogenase: ODZ84_01515.
- 3-Oxohexanoyl-CoA <=> Butanoyl-CoA + Acetyl-CoA. Acetyl-CoA + Butanoyl-CoA <=> CoA + 3-Oxohexanoyl-CoA (R01177, EC 2.3.1.16, 2.3.1.9). Catalysed by acetyl-CoA C-acetyltransferase: ODZ84_02920, ODZ84_15165; acetyl-CoA acyltransferase: ODZ84_01505.
- Crotonoyl-CoA <=> (S)-3-Hydroxybutanoyl-CoA. (S)-3-Hydroxybutanoyl-CoA <=> Crotonoyl-CoA + H2O (R03026, EC 4.2.1.150). Catalysed by short-chain-enoyl-CoA hydratase: ODZ84_12720.
- (S)-3-Hydroxybutanoyl-CoA <=> Acetoacetyl-CoA. (S)-3-Hydroxybutanoyl-CoA + NAD+ <=> Acetoacetyl-CoA + NADH + H+ (R01975, EC 1.1.1.35). Catalysed by 3-hydroxyacyl-CoA dehydrogenase: ODZ84_01515.
- 3-Oxo-OPC8-CoA <=> OPC6-CoA. OPC6-CoA + Acetyl-CoA <=> CoA + 3-Oxo-OPC8-CoA (R07891, EC 2.3.1.16). Catalysed by acetyl-CoA acyltransferase: ODZ84_01505.
- 3-Oxo-OPC6-CoA <=> OPC4-CoA. OPC4-CoA + Acetyl-CoA <=> CoA + 3-Oxo-OPC6-CoA (R07895, EC 2.3.1.16). Catalysed by acetyl-CoA acyltransferase: ODZ84_01505.
- 3-Oxo-OPC4-CoA <=> (+)-7-Isojasmonic acid CoA. (+)-7-Isojasmonic acid CoA + Acetyl-CoA <=> CoA + 3-Oxo-OPC4-CoA (R07899, EC 2.3.1.16). Catalysed by acetyl-CoA acyltransferase: ODZ84_01505.
- (2S)-Ethylmalonyl-CoA <=> (2R)-Ethylmalonyl-CoA (R09979, EC 5.1.99.1). Catalysed by methylmalonyl-CoA/ethylmalonyl-CoA epimerase: mce.
- 2-Oxoglutarate <=> L-Glutamate. L-Glutamate + NADP+ + H2O <=> 2-Oxoglutarate + Ammonia + NADPH + H+ (R00248, EC 1.4.1.4). Catalysed by glutamate dehydrogenase (NADP+): gdhA (ODZ84_14740).
- D-Erythrose 4-phosphate + Glycerone phosphate <=> Sedoheptulose 1,7-bisphosphate. Sedoheptulose 1,7-bisphosphate <=> Glycerone phosphate + D-Erythrose 4-phosphate (R01829, EC 4.1.2.13). Catalysed by fructose-bisphosphate aldolase, class II: fbaA.
- 5'-Methylthioadenosine <=> 5-Methylthio-D-ribose. 5'-Methylthioadenosine + H2O <=> Adenine + 5-Methylthio-D-ribose (R01401, EC 3.2.2.9). Catalysed by adenosylhomocysteine nucleosidase: ODZ84_02345.
- 5-Oxopentanoate <=> Glutarate. 5-Oxopentanoate + NAD+ + H2O <=> Glutarate + NADH + H+ (R02401, EC 1.2.1.20). Catalysed by succinate-semialdehyde dehydrogenase / glutarate-semialdehyde dehydrogenase: ODZ84_11595.
- Glutaryl-CoA <=> Crotonoyl-CoA. Glutaryl-CoA + Electron-transferring flavoprotein <=> Crotonoyl-CoA + Reduced electron-transferring flavoprotein + CO2 (R02488, EC 1.3.8.6). Catalysed by glutaryl-CoA dehydrogenase: ODZ84_00900, ODZ84_12975.
- L-2-Aminoadipate 6-semialdehyde <=> L-2-Aminoadipate (R13037). Catalysed by L-aminoadipate-semialdehyde dehydrogenase: ODZ84_01650.
- Glycine <=> L-Serine. 5,10-Methylenetetrahydrofolate + Glycine + H2O <=> Tetrahydrofolate + L-Serine (R00945, EC 2.1.2.1). Catalysed by glycine hydroxymethyltransferase: ODZ84_09165.
- Hydroxypyruvate <=> D-Glycerate. D-Glycerate + NAD+ <=> Hydroxypyruvate + NADH + H+ (R01388, EC 1.1.1.26). Catalysed by glyoxylate reductase: ODZ84_04585.
- Uridine <=> alpha-D-Ribose 1-phosphate. Uridine + Orthophosphate <=> Uracil + alpha-D-Ribose 1-phosphate (R01876, EC 2.4.2.3). Catalysed by uridine phosphorylase: ODZ84_01005.
- 2-Methoxy-6-all-trans-polyprenyl-1,4-benzoquinol <=> 5-Methoxy-2-methyl-3-(all-trans-polyprenyl)benzene-1,4-diol. S-Adenosyl-L-methionine + 2-Methoxy-6-all-trans-polyprenyl-1,4-benzoquinol <=> S-Adenosyl-L-homocysteine + 5-Methoxy-2-methyl-3-(all-trans-polyprenyl)benzene-1,4-diol (R09737, EC 2.1.1.201). Catalysed by demethylmenaquinone methyltransferase / 2-methoxy-6-polyprenyl-1,4-benzoquinol methylase: ubiE.
- D-Xylulose <=> D-Xylulose 5-phosphate. ATP + D-Xylulose <=> ADP + D-Xylulose 5-phosphate (R01639, EC 2.7.1.17). Catalysed by xylulokinase: ODZ84_00605.
- Cob(II)yrinate a,c diamide <=> Adenosyl cobyrinate a,c diamide. 2 ATP + 2 Cob(II)yrinate a,c diamide + [Reduced NADPH---hemoprotein reductase] <=> 2 Triphosphate + 2 Adenosyl cobyrinate a,c diamide + [Oxidized NADPH---hemoprotein reductase] (R12184, EC 2.5.1.17). Catalysed by cob(I)alamin adenosyltransferase: ODZ84_08860.
- Dimethylbenzimidazole <=> N1-(5-Phospho-alpha-D-ribosyl)-5,6-dimethylbenzimidazole. Nicotinate D-ribonucleotide + Dimethylbenzimidazole <=> Nicotinate + N1-(5-Phospho-alpha-D-ribosyl)-5,6-dimethylbenzimidazole + H+ (R04148, EC 2.4.2.21). Catalysed by nicotinate-nucleotide--dimethylbenzimidazole phosphoribosyltransferase: cobT (ODZ84_20645).
- N1-(5-Phospho-alpha-D-ribosyl)-5,6-dimethylbenzimidazole <=> alpha-Ribazole. N1-(5-Phospho-alpha-D-ribosyl)-5,6-dimethylbenzimidazole + H2O <=> alpha-Ribazole + Orthophosphate (R04594, EC 3.1.3.73). Catalysed by alpha-ribazole phosphatase: ODZ84_20655.
- Adenosine-GDP-cobinamide + alpha-Ribazole <=> Cobamide coenzyme. Cobamide coenzyme + GMP <=> Adenosine-GDP-cobinamide + alpha-Ribazole (R05223, EC 2.7.8.26). Catalysed by adenosylcobinamide-GDP ribazoletransferase: ODZ84_20650.
- 2-Hydroxy-6-ketononatrienedioate <=> 2-Hydroxy-2,4-pentadienoate. 2-Hydroxy-6-ketononatrienedioate + H2O <=> 2-Hydroxy-2,4-pentadienoate + Fumarate (R06789, EC 3.7.1.14). Catalysed by 2-hydroxy-6-oxonona-2,4-dienedioate hydrolase: ODZ84_13685.
- 3,4-Dihydroxy-L-phenylalanine <=> 4,5-seco-Dopa. 3,4-Dihydroxy-L-phenylalanine + Oxygen <=> 4,5-seco-Dopa (R08836, EC 1.13.11.-). Catalysed by 4,5-DOPA dioxygenase extradiol: ygiD (ODZ84_17435).
- Coproporphyrin III <=> Fe-coproporphyrin III. Fe-coproporphyrin III + 2 H+ <=> Coproporphyrin III + Fe2+ (R11329, EC 4.99.1.9). Catalysed by protoporphyrin/coproporphyrin ferrochelatase: hemH.
- (Z)-But-2-ene-1,2,3-tricarboxylate <=> (2S,3R)-3-Hydroxybutane-1,2,3-tricarboxylate. (2S,3R)-3-Hydroxybutane-1,2,3-tricarboxylate <=> (Z)-But-2-ene-1,2,3-tricarboxylate + H2O (R04425, EC 4.2.1.99). Catalysed by aconitate hydratase 2 / 2-methylisocitrate dehydratase: ODZ84_12780; aconitate hydratase A / 2-methylisocitrate dehydratase: ODZ84_12785.
- L-Leucine <=> 4-Methyl-2-oxopentanoate. L-Leucine + 2-Oxoglutarate <=> 4-Methyl-2-oxopentanoate + L-Glutamate (R01090, EC 2.6.1.42). Catalysed by branched-chain amino acid aminotransferase: ODZ84_00785, ODZ84_01350.
- 3-Methylcrotonyl-CoA <=> 3-Methylglutaconyl-CoA. ATP + 3-Methylcrotonyl-CoA + HCO3- <=> ADP + Orthophosphate + 3-Methylglutaconyl-CoA (R04138, EC 6.4.1.4). Catalysed by 3-methylcrotonyl-CoA carboxylase beta subunit: ODZ84_17380.
- (S)-3-Hydroxy-3-methylglutaryl-CoA <=> Acetoacetate. (S)-3-Hydroxy-3-methylglutaryl-CoA <=> Acetyl-CoA + Acetoacetate (R01360, EC 4.1.3.4). Catalysed by hydroxymethylglutaryl-CoA lyase: ODZ84_14595.
- L-Galactose <=> L-Galactono-1,4-lactone. L-Galactose + NAD+ <=> L-Galactono-1,4-lactone + NADH + H+ (R07675, EC 1.1.1.122). Catalysed by D-threo-aldose 1-dehydrogenase: ODZ84_02420.
- Oxaloacetate <=> L-Aspartate. L-Aspartate + 2-Oxoglutarate <=> Oxaloacetate + L-Glutamate (R00355, EC 2.6.1.1). Catalysed by aspartate aminotransferase: ODZ84_00875, ODZ84_02695, ODZ84_09990.
- Coenzyme M 7-mercaptoheptanoylthreonine-phosphate heterodisulfide <=> Coenzyme B + Coenzyme M. Coenzyme M 7-mercaptoheptanoylthreonine-phosphate heterodisulfide + Dihydromethanophenazine <=> Coenzyme B + Coenzyme M + Methanophenazine (R04540, EC 1.8.98.1). Catalysed by heterodisulfide reductase subunit D: ODZ84_12940.
- Anthraniloyl-CoA <=> 2-Methylquinolin-4-ol. Anthraniloyl-CoA + 2 Malonyl-CoA <=> 2-Methylquinolin-4-ol + 3 CO2 + 3 CoA (R12049, EC 2.3.1.-). Catalysed by acyl carrier protein: ODZ84_11570, ODZ84_12555, ODZ84_12615.
- Indoleglycerol phosphate <=> Indole. Indoleglycerol phosphate <=> Indole + D-Glyceraldehyde 3-phosphate (R02340, EC 4.2.1.20). Catalysed by tryptophan synthase alpha chain: trpA; tryptophan synthase beta chain: trpB.
- Acetate <=> Acetyl-CoA. ATP + Acetate + CoA <=> AMP + Diphosphate + Acetyl-CoA (R00235, EC 6.2.1.1). Catalysed by acetyl-CoA synthetase: acs (ODZ84_22235).
- L-Gulonate <=> L-Gulono-1,4-lactone. L-Gulono-1,4-lactone + H2O <=> L-Gulonate (R02933, EC 3.1.1.17). Catalysed by gluconolactonase: ODZ84_21220.
- 5,10-Methylenetetrahydrofolate <=> 5-Methyltetrahydrofolate. 5-Methyltetrahydrofolate + NAD+ <=> 5,10-Methylenetetrahydrofolate + NADH + H+ (R07168, EC 1.5.1.54). Catalysed by methylenetetrahydrofolate reductase (NADH): metF (ODZ84_16650).
- 2-Oxo-3-hydroxy-4-phosphobutanoate <=> O-Phospho-4-hydroxy-L-threonine. O-Phospho-4-hydroxy-L-threonine + 2-Oxoglutarate <=> 2-Oxo-3-hydroxy-4-phosphobutanoate + L-Glutamate (R05085, EC 2.6.1.52). Catalysed by phosphoserine aminotransferase: serC.
- 3-Amino-2-oxopropyl phosphate <=> Pyridoxine phosphate. 3-Amino-2-oxopropyl phosphate + 1-Deoxy-D-xylulose 5-phosphate <=> Pyridoxine phosphate + Orthophosphate + 2 H2O (R05838, EC 2.6.99.2). Catalysed by pyridoxine 5-phosphate synthase: ODZ84_07865.
- Pyridoxine phosphate <=> Pyridoxal phosphate. Pyridoxine phosphate + Oxygen <=> Hydrogen peroxide + Pyridoxal phosphate (R00278, EC 1.4.3.5). Catalysed by pyridoxamine 5'-phosphate oxidase: pdxH (ODZ84_09455).
- D-Glyceraldehyde 3-phosphate <=> 3-Phospho-D-glycerate. D-Glyceraldehyde 3-phosphate + NADP+ + H2O <=> 3-Phospho-D-glycerate + NADPH + H+ (R01058, EC 1.2.1.9). Catalysed by glyceraldehyde-3-phosphate dehydrogenase (NADP+): ODZ84_04530.
- Thiamin monophosphate <=> Thiamine. Thiamin monophosphate + H2O <=> Thiamine + Orthophosphate (R02135, EC 3.1.3.1, 3.1.3.100). Catalysed by alkaline phosphatase: ODZ84_06380; ribosome biogenesis GTPase / thiamine phosphate phosphatase: rsgA (ODZ84_00740).
- Thiamine <=> Thiamin diphosphate. ATP + Thiamine <=> AMP + Thiamin diphosphate (R00619, EC 2.7.6.2). Catalysed by thiamine pyrophosphokinase: ODZ84_08850.
- Carbamoyl phosphate <=> N-Carbamoyl-L-aspartate. Carbamoyl phosphate + L-Aspartate <=> Orthophosphate + N-Carbamoyl-L-aspartate (R01397, EC 2.1.3.2). Catalysed by aspartate carbamoyltransferase catalytic subunit: ODZ84_22330.
- N-Carbamoyl-L-aspartate <=> (S)-Dihydroorotate. (S)-Dihydroorotate + H2O <=> N-Carbamoyl-L-aspartate (R01993, EC 3.5.2.3). Catalysed by dihydroorotase: ODZ84_16810.
- (S)-Dihydroorotate <=> Orotate. (S)-Dihydroorotate + Quinone <=> Orotate + Hydroquinone (R01868, EC 1.3.5.2). Catalysed by dihydroorotate dehydrogenase: ODZ84_15105.
- Orotate + 5-Phospho-alpha-D-ribose 1-diphosphate <=> Orotidine 5'-phosphate. Orotidine 5'-phosphate + Diphosphate <=> Orotate + 5-Phospho-alpha-D-ribose 1-diphosphate (R01870, EC 2.4.2.10). Catalysed by uridine monophosphate synthetase: pyrF (ODZ84_10320).
- Orotidine 5'-phosphate <=> UMP. Orotidine 5'-phosphate <=> UMP + CO2 (R00965, EC 4.1.1.23). Catalysed by uridine monophosphate synthetase: pyrF.
- L-Threonine <=> 2-Oxobutanoate. L-Threonine <=> 2-Oxobutanoate + Ammonia (R00996, EC 4.3.1.19). Catalysed by threonine dehydratase: ilvA (ODZ84_01375).
- (Gal)1 (GlcNAc)2 (S)1 <=> (Gal)1 (GlcNAc)1 (S)1. G13074 + H2O <=> G01391 + N-Acetyl-D-glucosamine (R07809, EC 3.2.1.52). Catalysed by hexosaminidase: ODZ84_21295.
- (Gal)1 (GlcNAc)2 (S)2 <=> (Gal)1 (GlcNAc)1 (S)1. G13073 + H2O <=> G01391 + N-Acetyl-D-glucosamine 6-sulfate (R07810, EC 3.2.1.52). Catalysed by hexosaminidase: ODZ84_21295.
- S-Adenosyl-L-homocysteine <=> S-Ribosyl-L-homocysteine. S-Adenosyl-L-homocysteine + H2O <=> S-Ribosyl-L-homocysteine + Adenine (R00194, EC 3.2.2.9). Catalysed by adenosylhomocysteine nucleosidase: ODZ84_02345.
- L-Cystathionine <=> L-Cysteine. L-Cystathionine + H2O <=> L-Cysteine + Ammonia + 2-Oxobutanoate (R01001, EC 4.4.1.1). Catalysed by cystathionine gamma-lyase: ODZ84_08445.
- 7,8-Dihydroneopterin 3'-triphosphate <=> 6-Pyruvoyltetrahydropterin. 7,8-Dihydroneopterin 3'-triphosphate <=> 6-Pyruvoyltetrahydropterin + Triphosphate (R04286, EC 4.2.3.12). Catalysed by 6-pyruvoyltetrahydropterin/6-carboxytetrahydropterin synthase: ODZ84_09640.
- L-Serine <=> O-Acetyl-L-serine. L-Serine + Acetyl-CoA <=> O-Acetyl-L-serine + CoA (R00586, EC 2.3.1.30). Catalysed by serine O-acetyltransferase: ODZ84_15635.
- (2R)-3-Sulfolactate <=> 3-Sulfopyruvate. (2R)-3-Sulfolactate + NAD+ <=> 3-Sulfopyruvate + NADH + H+ (R07136, EC 1.1.1.37). Catalysed by malate dehydrogenase: ODZ84_08555.
- N-Acetylornithine <=> L-Ornithine. N-Acetylornithine + H2O <=> Acetate + L-Ornithine (R00669, EC 3.5.1.16). Catalysed by acetylornithine deacetylase: ODZ84_22315.
- D-Glucuronate <=> D-Fructuronate (R01482, EC 5.3.1.12). Catalysed by glucuronate isomerase: uxaC.
- 3-(4-Hydroxyphenyl)pyruvate <=> Homogentisate. 3-(4-Hydroxyphenyl)pyruvate + Oxygen <=> Homogentisate + CO2 (R02521, EC 1.13.11.27). Catalysed by 4-hydroxyphenylpyruvate dioxygenase: hppD (ODZ84_19400).
- 4-Fumarylacetoacetate <=> Acetoacetate + Fumarate. Acetoacetate + Fumarate <=> 4-Fumarylacetoacetate + H2O (R01364, EC 3.7.1.2). Catalysed by fumarylacetoacetase: fahA (ODZ84_19390).
- 1-Dephospho-KDO2-lipid A <=> 1-PEtN-KDO2-lipid A. Phosphatidylethanolamine + 1-Dephospho-KDO2-lipid A <=> Diacylglycerol + 1-PEtN-KDO2-lipid A (R12202, EC 2.7.8.43). Catalysed by lipid A ethanolaminephosphotransferase: eptA (ODZ84_08110).
- GTP <=> (8S)-3',8-Cyclo-7,8-dihydroguanosine 5'-triphosphate. GTP + S-Adenosyl-L-methionine + Reduced acceptor <=> (8S)-3',8-Cyclo-7,8-dihydroguanosine 5'-triphosphate + 5'-Deoxyadenosine + L-Methionine + Acceptor (R09394, EC 4.1.99.22). Catalysed by GTP 3',8-cyclase: moaA (ODZ84_06605).
- Precursor Z <=> Molybdopterin. Precursor Z + 2 Thiocarboxy-[sulfur-carrier protein] <=> Molybdopterin + 2 Sulfur-carrier protein (R09395, EC 2.8.1.12). Catalysed by molybdopterin synthase catalytic subunit: ODZ84_06640.
- Adenylated molybdopterin <=> Molybdoenzyme molybdenum cofactor. Adenylated molybdopterin + Molybdate <=> Molybdoenzyme molybdenum cofactor + AMP + H2O (R09735, EC 2.10.1.1). Catalysed by molybdopterin molybdotransferase: ODZ84_06615.
- L-Serine <=> Pyruvate. L-Serine <=> Pyruvate + Ammonia (R00220, EC 4.3.1.17, 4.3.1.19). Catalysed by L-serine dehydratase: ODZ84_20725; threonine dehydratase: ilvA.
- 8-Amino-7-(carboxyamino)nonanoate <=> Dethiobiotin. 8-Amino-7-(carboxyamino)nonanoate + ATP <=> Dethiobiotin + ADP + Orthophosphate (R12934, EC 6.3.3.3). Catalysed by dethiobiotin synthetase: bioD.
- L-Glutamate + L-Cysteine <=> gamma-L-Glutamyl-L-cysteine. ATP + L-Glutamate + L-Cysteine <=> ADP + Orthophosphate + gamma-L-Glutamyl-L-cysteine (R00894, EC 6.3.2.2). Catalysed by glutamate---cysteine ligase / carboxylate-amine ligase: ODZ84_03270.
- L-Histidine <=> Hercynine. L-Histidine + 3 S-Adenosyl-L-methionine + H+ <=> Hercynine + 3 S-Adenosyl-L-homocysteine (R01169, EC 2.1.1.44). Catalysed by L-histidine Nalpha-methyltransferase: egtD (ODZ84_03975).
- Decaprenol phosphate + UDP-N-acetyl-D-glucosamine <=> GlcNAc-pyrophosphoryldecaprenol. UDP-N-acetyl-D-glucosamine + Decaprenol phosphate <=> UMP + GlcNAc-pyrophosphoryldecaprenol (R12075, EC 2.7.8.35). Catalysed by UDP-GlcNAc:undecaprenyl-phosphate/decaprenyl-phosphate GlcNAc-1-phosphate transferase: ODZ84_12435.
- (S)-Malate <=> Pyruvate + CO2. (S)-Malate + NADP+ <=> Pyruvate + CO2 + NADPH + H+ (R00216, EC 1.1.1.40). Catalysed by malate dehydrogenase (oxaloacetate-decarboxylating)(NADP+): ODZ84_17280.
- Sulfate <=> Adenylyl sulfate. ATP + Sulfate <=> Diphosphate + Adenylyl sulfate (R00529, EC 2.7.7.4). Catalysed by sulfate adenylyltransferase subunit 1: ODZ84_21425; sulfate adenylyltransferase subunit 2: cysD (ODZ84_21420).
- 3'-Phosphoadenylyl sulfate <=> Sulfite. Thioredoxin + 3'-Phosphoadenylyl sulfate <=> Thioredoxin disulfide + Sulfite + Adenosine 3',5'-bisphosphate (R02021, EC 1.8.4.8). Catalysed by phosphoadenosine phosphosulfate reductase: ODZ84_21415.
- 1-Acyl-sn-glycerol 3-phosphate <=> Phosphatidate. Phosphatidate + CoA <=> 1-Acyl-sn-glycerol 3-phosphate + Acyl-CoA (R02241, EC 2.3.1.51). Catalysed by 1-acyl-sn-glycerol-3-phosphate acyltransferase: ODZ84_17260.
- L-Ornithine <=> L-Glutamate 5-semialdehyde. L-Ornithine + 2-Oxoglutarate <=> L-Glutamate 5-semialdehyde + L-Glutamate (R00667, EC 2.6.1.13). Catalysed by ornithine--oxo-acid transaminase: rocD (ODZ84_11980).
- UDP-N-acetyl-D-galactosamine <=> UDP-N-acetyl-D-galactosaminuronic acid. UDP-N-acetyl-D-galactosamine + 2 NAD+ + H2O <=> UDP-N-acetyl-D-galactosaminuronic acid + 2 NADH + 2 H+ (R06894, EC 1.1.1.-). Catalysed by UDP-N-acetyl-D-glucosamine/UDP-N-acetyl-D-galactosamine dehydrogenase: ODZ84_09140.
- alpha-Carotene <=> Zeinoxanthin. alpha-Carotene + 2 Reduced ferredoxin + H+ + Oxygen <=> Zeinoxanthin + 2 Oxidized ferredoxin + H2O (R07530, EC 1.14.15.24). Catalysed by beta-carotene 3-hydroxylase: ODZ84_06660.
- Canthaxanthin <=> Phoenicoxanthin. Canthaxanthin + 2 Reduced ferredoxin + H+ + Oxygen <=> Phoenicoxanthin + 2 Oxidized ferredoxin + H2O (R07568, EC 1.14.15.24). Catalysed by beta-carotene 3-hydroxylase: ODZ84_06660.
- Phoenicoxanthin <=> Astaxanthin. Phoenicoxanthin + 2 Reduced ferredoxin + H+ + Oxygen <=> Astaxanthin + 2 Oxidized ferredoxin + H2O (R07572, EC 1.14.15.24). Catalysed by beta-carotene 3-hydroxylase: ODZ84_06660.
- Succinate semialdehyde <=> Succinate. Succinate semialdehyde + NAD+ + H2O <=> Succinate + NADH + H+ (R00713, EC 1.2.1.16). Catalysed by succinate-semialdehyde dehydrogenase / glutarate-semialdehyde dehydrogenase: ODZ84_11595.
- Succinate semialdehyde <=> Succinate. Succinate semialdehyde + NADP+ + H2O <=> Succinate + NADPH + H+ (R00714, EC 1.2.1.16, 1.2.1.79). Catalysed by succinate-semialdehyde dehydrogenase / glutarate-semialdehyde dehydrogenase: ODZ84_11595.
- alpha-D-Glucose 6-phosphate <=> D-Glucose 1-phosphate. D-Glucose 1-phosphate <=> alpha-D-Glucose 6-phosphate (R00959, EC 5.4.2.2). Catalysed by phosphoglucomutase: ODZ84_02700.
- Pectin <=> Pectate. Pectin + n H2O <=> n Methanol + Pectate (R02362, EC 3.1.1.11). Catalysed by pectinesterase: ODZ84_18225, ODZ84_18270.
- L-Arogenate <=> L-Phenylalanine. L-Arogenate <=> L-Phenylalanine + H2O + CO2 (R00691, EC 4.2.1.51). Catalysed by prephenate dehydratase: ODZ84_15045, pheA.
- Hexadecanoic acid <=> Palmitoyl-CoA. ATP + Hexadecanoic acid + CoA <=> AMP + Palmitoyl-CoA + Diphosphate (R01280, EC 6.2.1.3). Catalysed by long-chain-fatty-acid---CoA ligase: ODZ84_07825, ODZ84_21045.
- Ubiquinone + NADH + H+ => Ubiquinol + NAD+. Ubiquinone + NADH + H+ + 4 H+ <=> Ubiquinol + NAD+ + 4 H+ (R11945, EC 7.1.1.2). Catalysed by NADH-quinone oxidoreductase subunit A: ODZ84_17760; NADH-quinone oxidoreductase subunit B: ODZ84_17755; NADH-quinone oxidoreductase subunit C: ODZ84_17750; NADH-quinone oxidoreductase subunit D: ODZ84_17745; NADH-quinone oxidoreductase subunit E: ODZ84_17740; NADH-quinone oxidoreductase subunit F: nuoF (ODZ84_17735); NADH-quinone oxidoreductase subunit G: ODZ84_17725; NADH-quinone oxidoreductase subunit I: ODZ84_17715; NADH-quinone oxidoreductase subunit J: ODZ84_17710; NADH-quinone oxidoreductase subunit K: nuoK (ODZ84_17705); NADH-quinone oxidoreductase subunit L: nuoL (ODZ84_17700); NADH-quinone oxidoreductase subunit M: ODZ84_17695.
- D-Ribose 5-phosphate <=> 5-Phospho-alpha-D-ribose 1-diphosphate. ATP + D-Ribose 5-phosphate <=> AMP + 5-Phospho-alpha-D-ribose 1-diphosphate (R01049, EC 2.7.6.1). Catalysed by ribose-phosphate pyrophosphokinase: ODZ84_14900.
- 2-Oxoadipate <=> Glutaryl-CoA. 2-Oxoadipate + CoA + NAD+ <=> Glutaryl-CoA + CO2 + NADH + H+ (R01933, EC 1.2.1.-). Catalysed by dihydrolipoyl dehydrogenase: lpdA; 2-oxoglutarate dehydrogenase E2 component (dihydrolipoamide succinyltransferase): ODZ84_03105, odhB.
- Cadaverine <=> N-Hydroxycadaverine. Cadaverine + FADH2 + Oxygen <=> N-Hydroxycadaverine + FAD + H2O (R13598, EC 1.14.13.-). Catalysed by putrescine/cadaverine/1,3-diaminopropane N-hydroxylase: ODZ84_02365.

Name of this pathway: Metabolic pathways - Chryseobacterium fluminis
KEGG pathway cflu01100
